Path2Models BMID000000142568: Fatty acid biosynthesis
Organism: Bacillus sp. JS
43 reactions and 23 genes.
The model assigns no subsystems; reactions are grouped by the KEGG pathway of their KEGG reaction, so a group may be only a fragment of its pathway. Arrows are two-way because the pipeline did not curate directions.

reaction | equation | compartment | EC | gene rule | PMID
MNXR1844_i: Butyryl-[acyl-carrier protein]:malonyl-CoA C-acyltransferase(decarboxylating, oxoacyl- and enoyl-reducing and thioester-hydrolysing) | H(+) + But-2-enoyl-[acyl-carrier protein] + NADPH ⇌ Butyryl-[acp] + NADP(+) | intracellular | 1.3.1.10 | MY9_0954 or MY9_1277 | -
MNXR36125_i: butyryl-[acyl-carrier protein]:malonyl-[acyl-carrier-protein] C-acyltransferase (decarboxylating) | CO(2) + 3-Oxohexanoyl-[acp] + holo-[acyl-carrier protein] ⇌ carboxyacetyl-[acyl-carrier protein] + Butyryl-[acp] | intracellular | 2.3.1.179, 2.3.1.180, 2.3.1.41, 2.3.1.85, 2.3.1.86 | MY9_1235 | -
MNXR1843_i: Butyryl-[acyl-carrier protein]:malonyl-CoA C-acyltransferase(decarboxylating, oxoacyl- and enoyl-reducing) | H(+) + NADH(2-) + But-2-enoyl-[acyl-carrier protein] ⇌ Butyryl-[acp] + NAD(+) | intracellular | 1.3.1.9, 2.3.1.86 | MY9_1277 or MY9_0954 | -
MNXR1839_i: R07765 | H(+) + NADH(2-) + (2E)-Octadecenoyl-[acp] ⇌ Octadecanoyl-[acyl-carrier protein] + NAD(+) | intracellular | 1.3.1.93 | MY9_1277 | -
MNXR1835_i: Hexadecanoyl-[acyl-carrier protein]:malonyl-CoA C-acyltransferase(decarboxylating, oxoacyl- and enoyl-reducing) | H(+) + NADH(2-) + trans-Hexadec-2-enoyl-[acp] ⇌ NAD(+) + palmitoyl-[acyl-carrier protein] | intracellular | 1.3.1.9, 2.3.1.86 | MY9_1277 or MY9_0954 | -
MNXR1836_i: Hexadecanoyl-[acyl-carrier protein:malonyl-CoA C-acyltransferase(decarboxylating, oxoacyl- and enoyl-reducing and thioester-hydrolysing) | H(+) + trans-Hexadec-2-enoyl-[acp] + NADPH ⇌ NADP(+) + palmitoyl-[acyl-carrier protein] | intracellular | 1.3.1.10, 2.3.1.85 | MY9_0954 or MY9_1277 | -
MNXR36453_i: R07762 | CO(2) + 3-Oxostearoyl-[acp] + holo-[acyl-carrier protein] ⇌ carboxyacetyl-[acyl-carrier protein] + palmitoyl-[acyl-carrier protein] | intracellular | 2.3.1.179, 2.3.1.199, 2.3.1.41 | MY9_1235 | -
MNXR36022_i: Acyl-[acyl-carrier-protein]:malonyl-[acyl-carrier-protein] C-acyltransferase (decarboxylating) | acetyl-[acyl-carrier protein] + carboxyacetyl-[acyl-carrier protein] ⇌ acetoacetyl-[acyl-carrier protein] + CO(2) + holo-[acyl-carrier protein] | intracellular | 2.3.1.179, 2.3.1.180, 2.3.1.41, 2.3.1.85, 2.3.1.86 | MY9_1118 or MY9_1234 or MY9_1235 | -
MNXR35617_i: acetyl-CoA:[acyl-carrier-protein] S-acetyltransferase | CoA + acetyl-[acyl-carrier protein] ⇌ acetyl-CoA(4-) + holo-[acyl-carrier protein] | intracellular | 2.3.1.179, 2.3.1.180, 2.3.1.38, 2.3.1.41, 2.3.1.85, 2.3.1.86 | MY9_1118 or MY9_1234 | -
MNXR36129_i: Tetradecanoyl-[acyl-carrier protein]:malonyl-[acyl-carrier-protein] C-acyltransferase (decarboxylating) | CO(2) + 3-oxopalmitoyl-[acyl-carrier protein] + holo-[acyl-carrier protein] ⇌ carboxyacetyl-[acyl-carrier protein] + myristoyl-[acyl-carrier protein] | intracellular | 2.3.1.179, 2.3.1.180, 2.3.1.41, 2.3.1.85, 2.3.1.86 | MY9_1235 | -
MNXR54913_i: dodecanoyl-[acyl-carrier-protein]:malonyl-[acyl-carrier-protein] C-acyltransferase (decarboxylating) | CO(2) + 3-Oxotetradecanoyl-[acp] + holo-[acyl-carrier protein] ⇌ carboxyacetyl-[acyl-carrier protein] + a dodecanoyl-[acp] | intracellular | 2.3.1.179, 2.3.1.180, 2.3.1.41, 2.3.1.85, 2.3.1.86 | MY9_1235 | -
MNXR55309_i: Dodecanoyl-[acyl-carrier protein]: malonyl-CoA C-acyltransferase(decarboxylating, oxoacyl- and enoyl-reducing and thioester-hydrolysing) | H(+) + trans-Dodec-2-enoyl-[acp] + NADPH ⇌ NADP(+) + a dodecanoyl-[acp] | intracellular | 1.3.1.10, 2.3.1.85 | MY9_0954 or MY9_1277 | -
MNXR55308_i: Dodecanoyl-[acyl-carrier protein]:malonyl-CoA C-acyltransferase(decarboxylating, oxoacyl- and enoyl-reducing) | H(+) + NADH(2-) + trans-Dodec-2-enoyl-[acp] ⇌ a dodecanoyl-[acp] + NAD(+) | intracellular | 1.3.1.9, 2.3.1.86 | MY9_1277 or MY9_0954 | -
MNXR1831_i: Tetradecanoyl-[acyl-carrier protein]:malonyl-CoA C-acyltransferase(decarboxylating, oxoacyl- and enoyl-reducing) | H(+) + NADH(2-) + trans-Tetradec-2-enoyl-[acp] ⇌ myristoyl-[acyl-carrier protein] + NAD(+) | intracellular | 1.3.1.9, 2.3.1.86 | MY9_1277 or MY9_0954 | -
MNXR1832_i: Tetradecanoyl-[acyl-carrier protein]:malonyl-CoA C-acyltransferase(decarboxylating, oxoacyl- and enoyl-reducing and thioester-hydrolysing) | H(+) + trans-Tetradec-2-enoyl-[acp] + NADPH ⇌ NADP(+) + myristoyl-[acyl-carrier protein] | intracellular | 1.3.1.10, 2.3.1.85 | MY9_0954 or MY9_1277 | -
MNXR1826_i: Decanoyl-[acyl-carrier protein]:malonyl-CoA C-acyltransferase(decarboxylating, oxoacyl- and enoyl-reducing and thioester-hydrolysing) | H(+) + trans-Dec-2-enoyl-[acp] + NADPH ⇌ decanoyl-[acyl-carrier protein] + NADP(+) | intracellular | 1.3.1.10, 2.3.1.85 | MY9_0954 or MY9_1277 | -
MNXR36128_i: Decanoyl-[acyl-carrier protein]:malonyl-[acyl-carrier-protein] C-acyltransferase (decarboxylating) | CO(2) + 3-Oxododecanoyl-[acp] + holo-[acyl-carrier protein] ⇌ decanoyl-[acyl-carrier protein] + carboxyacetyl-[acyl-carrier protein] | intracellular | 2.3.1.179, 2.3.1.180, 2.3.1.41, 2.3.1.85, 2.3.1.86 | MY9_1235 | -
MNXR1825_i: Decanoyl-[acyl-carrier protein]:malonyl-CoA C-acyltransferase(decarboxylating, oxoacyl- and enoyl-reducing) | H(+) + NADH(2-) + trans-Dec-2-enoyl-[acp] ⇌ decanoyl-[acyl-carrier protein] + NAD(+) | intracellular | 1.3.1.9, 2.3.1.86 | MY9_1277 or MY9_0954 | -
MNXR1847_i: Octanoyl-[acyl-carrier protein]:malonyl-CoA C-acyltransferase(decarboxylating, oxoacyl- and enoyl-reducing) | H(+) + NADH(2-) + trans-Oct-2-enoyl-[acp] ⇌ NAD(+) + octanoyl-[acyl-carrier protein] | intracellular | 1.3.1.9, 2.3.1.86 | MY9_1277 or MY9_0954 | -
MNXR1845_i: Hexanoyl-[acyl-carrier protein]:malonyl-CoA C-acyltransferase(decarboxylating, oxoacyl- and enoyl-reducing) | H(+) + NADH(2-) + trans-Hex-2-enoyl-[acp] ⇌ Hexanoyl-[acp] + NAD(+) | intracellular | 1.3.1.9, 2.3.1.86 | MY9_1277 or MY9_0954 | -
MNXR1846_i: Hexanoyl-[acyl-carrier protein]:oxoacyl- and enoyl-reducing and thioester-hydrolysing) | H(+) + trans-Hex-2-enoyl-[acp] + NADPH ⇌ Hexanoyl-[acp] + NADP(+) | intracellular | 1.3.1.10, 2.3.1.85 | MY9_0954 or MY9_1277 | -
MNXR36126_i: hexanoyl-[acyl-carrier protein]:malonyl-[acyl-carrier-protein] C-acyltransferase (decarboxylating) | CO(2) + 3-Oxooctanoyl-[acp] + holo-[acyl-carrier protein] ⇌ carboxyacetyl-[acyl-carrier protein] + Hexanoyl-[acp] | intracellular | 2.3.1.179, 2.3.1.180, 2.3.1.41, 2.3.1.85, 2.3.1.86 | MY9_1235 | -
MNXR36127_i: Octanoyl-[acyl-carrier protein]:malonyl-[acyl-carrier-protein] C-acyltransferase (decarboxylating) | CO(2) + 3-Oxodecanoyl-[acp] + holo-[acyl-carrier protein] ⇌ carboxyacetyl-[acyl-carrier protein] + octanoyl-[acyl-carrier protein] | intracellular | 2.3.1.179, 2.3.1.180, 2.3.1.41, 2.3.1.85, 2.3.1.86 | MY9_1235 | -
MNXR35619_i: Malonyl-CoA:[acyl-carrier-protein] S-malonyltransferase | CoA + carboxyacetyl-[acyl-carrier protein] ⇌ malonyl-CoA(5-) + holo-[acyl-carrier protein] | intracellular | 2.3.1.0, 2.3.1.39, 2.3.1.85, 2.3.1.86 | MY9_1736 | -
MNXR358_i: Acetyl-CoA:carbon-dioxide ligase (ADP-forming) | H(+) + malonyl-CoA(5-) + ADP + phosphate ⇌ acetyl-CoA(4-) + ATP + bicarbonate | intracellular | 6.4.1.2 | MY9_1991 or MY9_1992 or MY9_2456 or MY9_2457 or MY9_2914 or MY9_2915 | -
MNXR1848_i: Octanoyl-[acyl-carrier protein]:malonyl-CoA C-acyltransferase(decarboxylating, oxoacyl- and enoyl-reducing and thioester-hydrolysing) | H(+) + trans-Oct-2-enoyl-[acp] + NADPH ⇌ NADP(+) + octanoyl-[acyl-carrier protein] | intracellular | 1.3.1.10, 2.3.1.85 | MY9_0954 or MY9_1277 | -
MNXR192_i: R07763 | H(+) + 3-Oxostearoyl-[acp] + NADPH ⇌ 3-Hydroxyoctadecanoyl-[acp] + NADP(+) | intracellular | 1.1.1.100 | MY9_1737 or MY9_1834 or MY9_2940 or MY9_3330 or MY9_3407 or MY9_3859 or MY9_4044 | -
MNXR148_i: R07764 | H2O + (2E)-Octadecenoyl-[acp] ⇌ 3-Hydroxyoctadecanoyl-[acp] | intracellular | 4.2.1.134 | MY9_0420 or MY9_3705 | -
MNXR190_i: (3R)-3-Hydroxypalmitoyl-[acyl-carrier-protein]:NADP+ oxidoreductase | H(+) + 3-oxopalmitoyl-[acyl-carrier protein] + NADPH ⇌ (3R)-3-Hydroxypalmitoyl-[acyl-carrier protein] + NADP(+) | intracellular | 1.1.1.100, 2.3.1.85, 2.3.1.86 | MY9_1737 or MY9_1834 or MY9_2940 or MY9_3330 or MY9_3407 or MY9_3859 or MY9_4044 | -
MNXR146_i: (3R)-3-Hydroxypalmitoyl-[acyl-carrier-protein] hydro-lyase | H2O + trans-Hexadec-2-enoyl-[acp] ⇌ (3R)-3-Hydroxypalmitoyl-[acyl-carrier protein] | intracellular | 2.3.1.85, 2.3.1.86, 4.2.1.59, 4.2.1.61 | MY9_0420 or MY9_3705 | -
MNXR188_i: (3R)-3-Hydroxytetradecanoyl-[acyl-carrier-protein]:NADP+ oxidoreductase | H(+) + 3-Oxotetradecanoyl-[acp] + NADPH ⇌ (3R)-3-Hydroxytetradecanoyl-[acyl-carrier protein] + NADP(+) | intracellular | 1.1.1.100, 2.3.1.85, 2.3.1.86 | MY9_1737 or MY9_1834 or MY9_2940 or MY9_3330 or MY9_3407 or MY9_3859 or MY9_4044 | -
MNXR144_i: (3R)-3-Hydroxypalmitoyl-[acyl-carrier-protein] hydro-lyase | H2O + trans-Tetradec-2-enoyl-[acp] ⇌ (3R)-3-Hydroxytetradecanoyl-[acyl-carrier protein] | intracellular | 2.3.1.85, 2.3.1.86, 4.2.1.59, 4.2.1.61 | MY9_0420 or MY9_3705 | -
MNXR186_i: (3R)-3-Hydroxydodecanoyl-[acyl-carrier-protein]:NADP+ oxidoreductase | H(+) + 3-Oxododecanoyl-[acp] + NADPH ⇌ (R)-3-Hydroxydodecanoyl-[acp] + NADP(+) | intracellular | 1.1.1.100, 2.3.1.85, 2.3.1.86 | MY9_1737 or MY9_1834 or MY9_2940 or MY9_3330 or MY9_3407 or MY9_3859 or MY9_4044 | -
MNXR142_i: (3R)-3-Hydroxybutanoyl-[acyl-carrier-protein] hydro-lyase | H2O + trans-Dodec-2-enoyl-[acp] ⇌ (R)-3-Hydroxydodecanoyl-[acp] | intracellular | 2.3.1.85, 2.3.1.86, 4.2.1.58, 4.2.1.59, 4.2.1.60, 4.2.1.61 | MY9_0420 or MY9_3705 | -
MNXR185_i: (3R)-3-Hydroxydecanoyl-[acyl-carrier-protein]:NADP+ oxidoreductase | H(+) + 3-Oxodecanoyl-[acp] + NADPH ⇌ (3R)-3-Hydroxydecanoyl-[acyl-carrier protein] + NADP(+) | intracellular | 1.1.1.100, 2.3.1.85, 2.3.1.86 | MY9_1737 or MY9_1834 or MY9_2940 or MY9_3330 or MY9_3407 or MY9_3859 or MY9_4044 | -
MNXR141_i: (3R)-3-Hydroxybutanoyl-[acyl-carrier-protein] hydro-lyase | H2O + trans-Dec-2-enoyl-[acp] ⇌ (3R)-3-Hydroxydecanoyl-[acyl-carrier protein] | intracellular | 2.3.1.85, 2.3.1.86, 4.2.1.58, 4.2.1.59, 4.2.1.60, 4.2.1.61 | MY9_0420 or MY9_3705 | -
MNXR196_i: (3R)-3-Hydroxyoctanoyl-[acyl-carrier-protein]:NADP+ oxidoreductase | H(+) + 3-Oxooctanoyl-[acp] + NADPH ⇌ (3R)-3-Hydroxyoctanoyl-[acyl-carrier protein] + NADP(+) | intracellular | 1.1.1.100, 2.3.1.85, 2.3.1.86 | MY9_1737 or MY9_1834 or MY9_2940 or MY9_3330 or MY9_3407 or MY9_3859 or MY9_4044 | -
MNXR152_i: (3R)-3-Hydroxybutanoyl-[acyl-carrier-protein] hydro-lyase | H2O + trans-Oct-2-enoyl-[acp] ⇌ (3R)-3-Hydroxyoctanoyl-[acyl-carrier protein] | intracellular | 2.3.1.85, 2.3.1.86, 4.2.1.58, 4.2.1.59, 4.2.1.61 | MY9_0420 or MY9_3705 | -
MNXR195_i: (3R)-3-Hydroxyhexanoyl-[acyl-carrier-protein]:NADP+ oxidoreductase | H(+) + 3-Oxohexanoyl-[acp] + NADPH ⇌ (R)-3-Hydroxyhexanoyl-[acp] + NADP(+) | intracellular | 1.1.1.100, 2.3.1.85, 2.3.1.86 | MY9_1737 or MY9_1834 or MY9_2940 or MY9_3330 or MY9_3407 or MY9_3859 or MY9_4044 | -
MNXR151_i: (3R)-3-Hydroxybutanoyl-[acyl-carrier-protein] hydro-lyase | H2O + trans-Hex-2-enoyl-[acp] ⇌ (R)-3-Hydroxyhexanoyl-[acp] | intracellular | 2.3.1.85, 2.3.1.86, 4.2.1.58, 4.2.1.59 | MY9_0420 or MY9_3705 | -
MNXR15709_i: (3R)-3-Hydroxybutanoyl-[acyl-carrier protein]:NADP+ oxidoreductase | H(+) + acetoacetyl-[acyl-carrier protein] + NADPH ⇌ NADP(+) + (3R)-3-Hydroxybutanoyl-[acyl-carrier protein] | intracellular | 1.1.1.100, 2.3.1.85, 2.3.1.86 | MY9_1737 or MY9_1834 or MY9_2940 or MY9_3330 or MY9_3407 or MY9_3859 or MY9_4044 | -
MNXR7646_i: (3R)-3-Hydroxybutanoyl-[acyl-carrier-protein] hydro-lyase | H2O + But-2-enoyl-[acyl-carrier protein] ⇌ (3R)-3-Hydroxybutanoyl-[acyl-carrier protein] | intracellular | 4.2.1.58, 4.2.1.59 | MY9_0420 or MY9_3705 | -
MNXR2003_i: Palmitate:CoA ligase (AMP-forming) | diphosphate(3-) + AMP + palmitoyl-CoA ⇌ palmitate + CoA + ATP | intracellular | 6.2.1.12, 6.2.1.3 | MY9_1128 or MY9_2846 | -